Fructose and mannose metabolism in Butyrivibrio proteoclasticus B316
Subsystem of KBase model GCF_000145035.1, a genome-scale metabolic model of Butyrivibrio proteoclasticus B316. It holds 8 reactions and 9 genes.
The model file names no subsystems; reactions are grouped by the subsystem or pathway that their identifiers have in BiGG, VMH, KEGG or MetaCyc, so a group may be only a fragment of its pathway.

1. ATP:D-fructose-1-phosphate 6-phosphotransferase, EC 2.7.1.56
   ATP + D-fructose-1-phosphate <=> ADP + H+ + D-fructose-1,6-bisphosphate  (cytosol)
   Genes: BPR_RS10650

2. D-Fructose 1-phosphate D-glyceraldehyde-3-phosphate-lyase, EC 4.1.2.13
   D-fructose-1-phosphate <=> Glycerone-phosphate + D-Glyceraldehyde  (cytosol)
   Genes: BPR_RS14745

3. L-Rhamnulose-1-phosphate lactaldehyde-lyase, EC 4.1.2.19
   L-Rhamnulose 1-phosphate <=> Glycerone-phosphate + L-Lactaldehyde  (cytosol)
   Genes: BPR_RS09015

4. GDP:D-mannose-1-phosphate guanylyltransferase, EC 2.7.7.22
   GDP + D-Mannose1-phosphate <=> Phosphate + GDP-mannose  (cytosol)
   Genes: BPR_RS11465 and BPR_RS00800

5. GDP-mannose 4,6-hydro-lyase (GDP-4-dehydro-6-deoxy-D-mannose-forming), EC 4.2.1.47
   GDP-mannose => H2O + GDP-4-dehydro-D-rhamnose  (cytosol)
   Genes: BPR_RS13085

6. GDP-L-fucose:NADP+ 4-oxidoreductase (3,5-epimerizing), EC 1.1.1.271
   NADP + GDP-L-fucose <=> NADPH + H+ + GDP-4-dehydro-D-rhamnose  (cytosol)
   Genes: BPR_RS13090

7. L-Rhamnose ketol-isomerase, EC 5.3.1.14
   L-Rhamnose <=> L-Rhamnulose  (cytosol)
   Genes: BPR_RS09020

8. ATP:L-rhamnulose 1-phosphotransferase, EC 2.7.1.5
   ATP + L-Rhamnulose <=> ADP + H+ + L-Rhamnulose 1-phosphate  (cytosol)
   Genes: BPR_RS09010